A KEGG organism pathway
Organism: Campylobacter jejuni subsp. jejuni NCTC 11168 = ATCC 700819 (Prokaryotes > Bacteria > Campylobacterota > Campylobacter)
Derived from the reference map by orthology, which does not show that the pathway is active here.

Reaction sequence 1
1. Pyruvate => (S)-2-Acetolactate. (S)-2-Acetolactate + CO2 <=> 2 Pyruvate (R00226, EC 2.2.1.6). Catalysed by acetolactate synthase I/II/III large subunit: ilvI (Cj0574); acetolactate synthase I/III small subunit: ilvH (Cj0575).
2. (S)-2-Acetolactate <=> 3-Hydroxy-3-methyl-2-oxobutanoic acid (R05071, EC 1.1.1.86). Catalysed by ketol-acid reductoisomerase: ilvC (Cj0632).
3. 3-Hydroxy-3-methyl-2-oxobutanoic acid => (R)-2,3-Dihydroxy-3-methylbutanoate. (R)-2,3-Dihydroxy-3-methylbutanoate + NADP+ <=> 3-Hydroxy-3-methyl-2-oxobutanoic acid + NADPH + H+ (R04440, EC 1.1.1.86). Catalysed by ketol-acid reductoisomerase: ilvC.
Alternative to steps 2-3: (S)-2-Acetolactate => (R)-2,3-Dihydroxy-3-methylbutanoate. (R)-2,3-Dihydroxy-3-methylbutanoate + NADP+ <=> (S)-2-Acetolactate + NADPH + H+ (R04439, EC 1.1.1.86). Catalysed by ketol-acid reductoisomerase: ilvC.
4. (R)-2,3-Dihydroxy-3-methylbutanoate => 3-Methyl-2-oxobutanoic acid. (R)-2,3-Dihydroxy-3-methylbutanoate <=> 3-Methyl-2-oxobutanoic acid + H2O (R04441, EC 4.2.1.9). Catalysed by dihydroxy-acid dehydratase: ilvD (Cj0013).
5. 3-Methyl-2-oxobutanoic acid <=> L-Valine. L-Valine + 2-Oxoglutarate <=> 3-Methyl-2-oxobutanoic acid + L-Glutamate (R01214, EC 2.6.1.42). Catalysed by branched-chain amino acid aminotransferase: ilvE (Cj0269c).
6. New starting compound: 2-Oxobutanoate => (S)-2-Aceto-2-hydroxybutanoate. Pyruvate + 2-Oxobutanoate <=> (S)-2-Aceto-2-hydroxybutanoate + CO2 (R08648, EC 2.2.1.6). Catalysed by acetolactate synthase I/II/III large subunit: ilvI; acetolactate synthase I/III small subunit: ilvH.
7. (S)-2-Aceto-2-hydroxybutanoate <=> (R)-3-Hydroxy-3-methyl-2-oxopentanoate (R05069, EC 1.1.1.86). Catalysed by ketol-acid reductoisomerase: ilvC.
8. (R)-3-Hydroxy-3-methyl-2-oxopentanoate => (R)-2,3-Dihydroxy-3-methylpentanoate. (R)-2,3-Dihydroxy-3-methylpentanoate + NADP+ <=> (R)-3-Hydroxy-3-methyl-2-oxopentanoate + NADPH + H+ (R05068, EC 1.1.1.86). Catalysed by ketol-acid reductoisomerase: ilvC.
9. (R)-2,3-Dihydroxy-3-methylpentanoate => (S)-3-Methyl-2-oxopentanoic acid. (R)-2,3-Dihydroxy-3-methylpentanoate <=> (S)-3-Methyl-2-oxopentanoic acid + H2O (R05070, EC 4.2.1.9). Catalysed by dihydroxy-acid dehydratase: ilvD.
10. (S)-3-Methyl-2-oxopentanoic acid <=> L-Isoleucine. L-Isoleucine + 2-Oxoglutarate <=> (S)-3-Methyl-2-oxopentanoic acid + L-Glutamate (R02199, EC 2.6.1.42). Catalysed by branched-chain amino acid aminotransferase: ilvE.

Reaction sequence 2
1. Oxaloacetate + Acetyl-CoA => Citrate. Citrate + CoA <=> Acetyl-CoA + H2O + Oxaloacetate (R00351, EC 2.3.3.1). Catalysed by citrate synthase: gltA (Cj1682c).
2. Citrate => Isocitrate. Citrate <=> cis-Aconitate + H2O (R01325, EC 4.2.1.3). Catalysed by aconitate hydratase 2 / 2-methylisocitrate dehydratase: acnB (Cj0835c). Then: Isocitrate <=> cis-Aconitate + H2O (R01900, EC 4.2.1.3). Catalysed by aconitate hydratase 2 / 2-methylisocitrate dehydratase: acnB. Alternatively: Citrate <=> Isocitrate (R01324, EC 4.2.1.3). Catalysed by aconitate hydratase 2 / 2-methylisocitrate dehydratase: acnB.
3. Isocitrate => 2-Oxoglutarate. Isocitrate + NADP+ <=> Oxalosuccinate + NADPH + H+ (R01899, EC 1.1.1.42). Catalysed by isocitrate dehydrogenase: icd (Cj0531). Then: Oxalosuccinate <=> 2-Oxoglutarate + CO2 (R00268, EC 1.1.1.42). Catalysed by isocitrate dehydrogenase: icd. Alternatively: Isocitrate + NADP+ <=> 2-Oxoglutarate + CO2 + NADPH + H+ (R00267, EC 1.1.1.42). Catalysed by isocitrate dehydrogenase: icd.

Reaction sequence 3
1. 3-Methyl-2-oxobutanoic acid + Acetyl-CoA => alpha-Isopropylmalate. alpha-Isopropylmalate + CoA <=> Acetyl-CoA + 3-Methyl-2-oxobutanoic acid + H2O (R01213, EC 2.3.3.13). Catalysed by 2-isopropylmalate synthase: Cj0544, leuA (Cj1719c).
2. alpha-Isopropylmalate => (2R,3S)-3-Isopropylmalate. alpha-Isopropylmalate <=> 2-Isopropylmaleate + H2O (R03968, EC 4.2.1.33). Catalysed by 3-isopropylmalate/(R)-2-methylmalate dehydratase large subunit: leuC (Cj1717c); 3-isopropylmalate/(R)-2-methylmalate dehydratase small subunit: leuD (Cj1716c). Then: (2R,3S)-3-Isopropylmalate <=> 2-Isopropylmaleate + H2O (R04001, EC 4.2.1.33). Catalysed by 3-isopropylmalate/(R)-2-methylmalate dehydratase large subunit: leuC; 3-isopropylmalate/(R)-2-methylmalate dehydratase small subunit: leuD.
3. (2R,3S)-3-Isopropylmalate => 4-Methyl-2-oxopentanoate. (2R,3S)-3-Isopropylmalate + NAD+ <=> (2S)-2-Isopropyl-3-oxosuccinate + NADH + H+ (R04426, EC 1.1.1.85). Catalysed by 3-isopropylmalate dehydrogenase: leuB (Cj1718c). Then: 4-Methyl-2-oxopentanoate + CO2 <=> (2S)-2-Isopropyl-3-oxosuccinate (R01652). Non-enzymatic.

Reaction sequence 4 (genes listed for only part of it)
1. L-Glutamate => N-Acetyl-L-glutamate. Acetyl-CoA + L-Glutamate <=> CoA + N-Acetyl-L-glutamate (R00259, EC 2.3.1.1). Catalysed by N-acetylglutamate synthase: Cj0225.
2. N-Acetyl-L-glutamate => N-Acetyl-L-glutamate 5-phosphate. ATP + N-Acetyl-L-glutamate <=> ADP + N-Acetyl-L-glutamate 5-phosphate (R02649, EC 2.7.2.8). Catalysed by acetylglutamate kinase: argB (Cj0226).
3. N-Acetyl-L-glutamate 5-phosphate => N-Acetyl-L-glutamate 5-semialdehyde. N-Acetyl-L-glutamate 5-semialdehyde + Orthophosphate + NADP+ <=> N-Acetyl-L-glutamate 5-phosphate + NADPH + H+ (R03443, EC 1.2.1.38). Catalysed by N-acetyl-gamma-glutamyl-phosphate reductase: argC (Cj0224).
4. N-Acetyl-L-glutamate 5-semialdehyde => N-Acetylornithine. N-Acetylornithine + 2-Oxoglutarate <=> N-Acetyl-L-glutamate 5-semialdehyde + L-Glutamate (R02283, EC 2.6.1.11). Catalysed by acetylornithine/N-succinyldiaminopimelate aminotransferase: argD (Cj0227).
5. N-Acetylornithine => L-Ornithine. Reaction R00669 or R02282. No gene is listed for this step.

Reaction sequence 5 (genes listed for only part of it)
1. Pyruvate => (R)-2-Methylmalate. Reaction R07399. No gene is listed for this step.
2. (R)-2-Methylmalate => 2-Methylmaleate. (R)-2-Methylmalate <=> 2-Methylmaleate + H2O (R03896, EC 4.2.1.35). Catalysed by 3-isopropylmalate/(R)-2-methylmalate dehydratase large subunit: leuC; 3-isopropylmalate/(R)-2-methylmalate dehydratase small subunit: leuD.
3. 2-Methylmaleate => D-erythro-3-Methylmalate. 2-Methylmaleate + H2O <=> D-erythro-3-Methylmalate (R03898, EC 4.2.1.35). Catalysed by 3-isopropylmalate/(R)-2-methylmalate dehydratase large subunit: leuC; 3-isopropylmalate/(R)-2-methylmalate dehydratase small subunit: leuD.
4. D-erythro-3-Methylmalate => 2-Oxobutanoate. 2-Oxobutanoate + CO2 + NADH + H+ <=> D-erythro-3-Methylmalate + NAD+ (R00994, EC 1.1.1.85). Catalysed by 3-isopropylmalate dehydrogenase: leuB.

Further reactions
L-Aspartate => 4-Phospho-L-aspartate. ATP + L-Aspartate <=> ADP + 4-Phospho-L-aspartate (R00480, EC 2.7.2.4). Catalysed by aspartate kinase: lysC (Cj0582).
4-Phospho-L-aspartate => L-Aspartate 4-semialdehyde. L-Aspartate 4-semialdehyde + Orthophosphate + NADP+ <=> 4-Phospho-L-aspartate + NADPH + H+ (R02291, EC 1.2.1.11). Catalysed by aspartate-semialdehyde dehydrogenase: asd (Cj1023c).
Links 2-Oxoglutarate + L-Phenylalanine and L-Glutamate + Phenylpyruvate. L-Phenylalanine + 2-Oxoglutarate <=> Phenylpyruvate + L-Glutamate (R00694, EC 2.6.1.1). Catalysed by aspartate aminotransferase: aspB (Cj0762c).
Links 2-Oxoglutarate + L-Tyrosine and L-Glutamate + 3-(4-Hydroxyphenyl)pyruvate. L-Tyrosine + 2-Oxoglutarate <=> 3-(4-Hydroxyphenyl)pyruvate + L-Glutamate (R00734, EC 2.6.1.1). Catalysed by aspartate aminotransferase: aspB.
2-Oxoglutarate => Succinyl-CoA. 2 Reduced ferredoxin + Succinyl-CoA + CO2 + 2 H+ <=> 2 Oxidized ferredoxin + 2-Oxoglutarate + CoA (R01197, EC 1.2.7.11, 1.2.7.3). Catalysed by 2-oxoglutarate/2-oxoacid ferredoxin oxidoreductase subunit alpha: oorA (Cj0536); 2-oxoglutarate/2-oxoacid ferredoxin oxidoreductase subunit beta: oorB (Cj0537); 2-oxoglutarate ferredoxin oxidoreductase subunit delta: oorD (Cj0535); 2-oxoglutarate ferredoxin oxidoreductase subunit gamma: oorC (Cj0538).
Pyruvate => Acetyl-CoA. 2 Reduced ferredoxin + Acetyl-CoA + CO2 + 2 H+ <=> 2 Oxidized ferredoxin + Pyruvate + CoA (R01196, EC 1.2.7.1, 1.2.7.11). Catalysed by 2-oxoglutarate/2-oxoacid ferredoxin oxidoreductase subunit alpha: oorA; 2-oxoglutarate/2-oxoacid ferredoxin oxidoreductase subunit beta: oorB; pyruvate-ferredoxin/flavodoxin oxidoreductase: Cj1476c.
Pyruvate => Acetyl-CoA. Pyruvate + CoA + Oxidized flavodoxin <=> Acetyl-CoA + CO2 + Reduced flavodoxin (R10866, EC 1.2.8.1). Catalysed by pyruvate-ferredoxin/flavodoxin oxidoreductase: Cj1476c.
2-Oxobutanoate <=> (S)-2-Aminobutanoate. (S)-2-Aminobutanoate + 2-Oxoglutarate <=> 2-Oxobutanoate + L-Glutamate (R10991, EC 2.6.1.42). Catalysed by branched-chain amino acid aminotransferase: ilvE.
Oxaloacetate <=> L-Aspartate. L-Aspartate + 2-Oxoglutarate <=> Oxaloacetate + L-Glutamate (R00355, EC 2.6.1.1). Catalysed by aspartate aminotransferase: aspB.
alpha-Isopropylmalate => (2R,3S)-3-Isopropylmalate. (2R,3S)-3-Isopropylmalate <=> alpha-Isopropylmalate (R10170, EC 4.2.1.33). Catalysed by 3-isopropylmalate/(R)-2-methylmalate dehydratase large subunit: leuC; 3-isopropylmalate/(R)-2-methylmalate dehydratase small subunit: leuD.
(2R,3S)-3-Isopropylmalate => 4-Methyl-2-oxopentanoate. (2R,3S)-3-Isopropylmalate + NAD+ <=> 4-Methyl-2-oxopentanoate + CO2 + NADH + H+ (R10052, EC 1.1.1.85). Catalysed by 3-isopropylmalate dehydrogenase: leuB.
4-Methyl-2-oxopentanoate <=> L-Leucine. L-Leucine + 2-Oxoglutarate <=> 4-Methyl-2-oxopentanoate + L-Glutamate (R01090, EC 2.6.1.42). Catalysed by branched-chain amino acid aminotransferase: ilvE.
2-(2'-Methylthio)ethylmalic acid <=> 3-(2'-Methylthio)ethylmalic acid (R08620, EC 4.2.1.170). Catalysed by 3-isopropylmalate/(R)-2-methylmalate dehydratase large subunit: leuC.
Links 2-Oxo-5-methylthiopentanoic acid and Homomethionine. 2-Oxo-5-methylthiopentanoic acid + L-Amino acid <=> Homomethionine + 2-Oxo acid (R08622, EC 2.6.1.-). Catalysed by branched-chain amino acid aminotransferase: ilvE.
2-(3'-Methylthio)propylmalic acid <=> 3-(3'-Methylthio)propylmalic acid (R08624, EC 4.2.1.170). Catalysed by 3-isopropylmalate/(R)-2-methylmalate dehydratase large subunit: leuC.
Links 2-Oxo-6-methylthiohexanoic acid and Dihomomethionine. 2-Oxo-6-methylthiohexanoic acid + L-Amino acid <=> Dihomomethionine + 2-Oxo acid (R08626, EC 2.6.1.-). Catalysed by branched-chain amino acid aminotransferase: ilvE.
2-(4'-Methylthio)butylmalic acid <=> 3-(4'-Methylthio)butylmalic acid (R08628, EC 4.2.1.170). Catalysed by 3-isopropylmalate/(R)-2-methylmalate dehydratase large subunit: leuC.
2-(5'-Methylthio)pentylmalic acid <=> 3-(5'-Methylthio)pentylmalic acid (R08634, EC 4.2.1.170). Catalysed by 3-isopropylmalate/(R)-2-methylmalate dehydratase large subunit: leuC.
2-(6'-Methylthio)hexylmalic acid <=> 3-(6'-Methylthio)hexylmalic acid (R08641, EC 4.2.1.170). Catalysed by 3-isopropylmalate/(R)-2-methylmalate dehydratase large subunit: leuC.
2-(7'-Methylthio)heptylmalic acid <=> 3-(7'-Methylthio)heptylmalic acid (R08645, EC 4.2.1.170). Catalysed by 3-isopropylmalate/(R)-2-methylmalate dehydratase large subunit: leuC.

This pathway is 2-Oxocarboxylic acid metabolism - Campylobacter jejuni subsp. jejuni NCTC 11168 = ATCC 700819.
KEGG pathway cje01210
Class: Pathway map

2-Oxocarboxylic acids, also called 2-oxo acids and alpha-keto acids, are the most elementary set of metabolites that includes pyruvate (2-oxopropanoate), 2-oxobutanoate, oxaloacetate (2-oxosuccinate) and 2-oxoglutarate. This diagram illustrates the architecture of chain extension and modification reaction modules for 2-oxocarboxylic acids. The chain extension module RM001 is a tricarboxylic pathway where acetyl-CoA derived carbon is used to extend the chain length by one. The chain modification modules RM002 (including RM032) and RM033, together with a reductive amination step (RC00006 or RC00036), generate basic and branched-chain amino acids, respectively. The modification module RM030 is used in the biosynthesis of glucosinolates, a class of plant secondary metabolites, for conversion to oxime followed by addition of thio-glucose moiety. Furthermore, the chain extension from 2-oxoadipate to 2-oxosuberate is followed by coenzyme B biosynthesis in methonogenic archaea.

Modules complete in this genome
Valine/isoleucine biosynthesis, pyruvate => valine / 2-oxobutanoate => isoleucine (M00019)
Citrate cycle, first carbon oxidation, oxaloacetate => 2-oxoglutarate (M00010)
Leucine biosynthesis, 2-oxoisovalerate => 2-oxoisocaproate (M00432)
Pyruvate oxidation, pyruvate => acetyl-CoA (M00307)

Related pathways
Citrate cycle (TCA cycle); Arginine biosynthesis; Alanine, aspartate and glutamate metabolism; Glycine, serine and threonine metabolism; Cysteine and methionine metabolism; Valine, leucine and isoleucine biosynthesis; Lysine biosynthesis; Pyruvate metabolism; Propanoate metabolism; Methane metabolism
